SRR9274786.asm1 (Gibbons-Lab/2021_microbiome_course_data): Methionine Metabolism
Organism: an organism or community that the file does not name
27 reactions and 21 genes.
The model file names no subsystems; reactions are grouped by the subsystem or pathway that their identifiers have in BiGG, VMH, KEGG or MetaCyc, so a group may be only a fragment of its pathway.

1. Acireductone dioxygenase (ARD_1), EC 1.13.11.54
   1,2-Dihydroxy-5-(methylthio)pent-1-en-3-one + O2 => 4-Methylthio-2-oxobutanoate + Formate + H+  (cytosol)

2. Methionine transaminase (ARAT), EC 2.6.1.5, 2.6.1.57
   4-Methylthio-2-oxobutanoate + L-Glutamate <=> 2-Oxoglutarate + H+ + L-Methionine  (cytosol)
   Genes: k141_173_15 or k141_253_10

3. Methionine adenosyltransferase (METAT), EC 2.5.1.6
   ATP + H2O + L-Methionine => S-Adenosyl-L-methionine + Phosphate + Diphosphate  (cytosol)
   Genes: k141_413_9 or (k141_267_4 and k141_413_9)

4. Cytosine 5 methyltransferase (CYTOM), EC 2.1.1.37
   S-Adenosyl-L-methionine + Cytosine <=> 5-Methylcytosine + S-Adenosyl-L-homocysteine + H+  (cytosol)
   Genes: k141_44_4

5. S-adenosylhomocysteine nucleosidase (AHCYSNS), EC 3.2.2.9
   S-Adenosyl-L-homocysteine + H2O => Adenine + S-Ribosyl-L-homocysteine  (cytosol)
   Genes: k141_190_26

6. Adenosylhomocysteinase (AHCi), EC 3.3.1.1
   S-Adenosyl-L-homocysteine + H2O <=> Adenosine + L-Homocysteine  (cytosol)
   Genes: k141_138_4

7. Cystathionine beta synthase (CYSTS), EC 4.2.1.22
   L-Homocysteine + L-Serine => L-Cystathionine + H2O  (cytosol)
   Genes: k141_272_56 or k141_315_27

8. Cystathionine g lyase (CYSTGL), EC 4.4.1.1
   L-Cystathionine + H2O => 2-Oxobutanoate + L-Cysteine + Ammonium  (cytosol)
   Genes: k141_397_20

9. Metb1 (rev) (METB1), EC 2.5.1.48
   O Acetyl L homoserine + L-Cysteine <=> Acetate + L-Cystathionine + H+  (cytosol)
   Genes: k141_397_20

10. HCYSS2
   Acetate + H+ + L-Homocysteine + Sulfite + Oxidized thioredoxin => O Acetyl L homoserine + Reduced thioredoxin + Thiosulfate  (cytosol)
   Genes: k141_397_20

11. O acetylhomoserine  thiol  lyase (AHSERL), EC 2.5.1.49
   O Acetyl L homoserine + Methanethiol => Acetate + H+ + L-Methionine  (cytosol)
   Genes: k141_397_20 or (k141_302_14 and k141_315_27)

12. Methionine g lyase (METGL), EC 4.4.1.11
   H2O + L-Methionine => 2-Oxobutanoate + Methanethiol + Ammonium  (cytosol)
   Genes: k141_397_20

13. Methionine oxidation (spontaneous) (METOX1s)
   Hydrogen peroxide + L-Methionine => H2O + L-Methionine Sulfoxide  (cytosol)
   Genes: none (spontaneous)

14. L-methionine-S-oxide reductase (METSOXR1), EC 1.8.4.13, 1.8.4.14
   L-Methionine Sulfoxide + Reduced thioredoxin => H2O + L-Methionine + Oxidized thioredoxin  (cytosol)
   Genes: k141_407_1 or k141_65_35 or (k141_208_14 and k141_272_23) or (k141_208_14 and k141_407_1) or (k141_272_23 and k141_65_35) or (k141_407_1 and k141_65_35)

15. Methionine oxidation 2 (spontaneous) (METOX2s)
   Hydrogen peroxide + L-Methionine => H2O + L-methionine-R-sulfoxide  (cytosol)
   Genes: none (spontaneous)

16. L-methionine-R-sulfoxide reductase (METSOXR2), EC 1.8.4.14
   L-methionine-R-sulfoxide + Reduced thioredoxin => H2O + L-Methionine + Oxidized thioredoxin  (cytosol)
   Genes: k141_407_1 or k141_65_35 or (k141_208_14 and k141_272_23) or (k141_208_14 and k141_407_1) or (k141_272_23 and k141_65_35) or (k141_407_1 and k141_65_35)

17. MS_1
   L-Homocysteine + 5 Methyltetrahydropteroyltri L glutamate C25H36N8O12 <=> Tetrahydropteroyltri L glutamate C24H34N8O12 + L-Methionine  (cytosol)
   Genes: k141_27_15

18. O acetylhomoserine  thiol  lyase (AHSERL2), EC 2.5.1.49
   O Acetyl L homoserine + Hydrogen sulfide => Acetate + H+ + L-Homocysteine  (cytosol)
   Genes: k141_302_14 or k141_397_20

19. Homocysteine S-methyltransferase (HCYSMT), EC 2.1.1.10
   S-Adenosyl-L-methionine + L-Homocysteine => S-Adenosyl-L-homocysteine + H+ + L-Methionine  (cytosol)
   Genes: k141_190_32 or k141_50_17

20. Methionine synthase (METS), EC 2.1.1.13
   5-Methyltetrahydrofolate + L-Homocysteine => H+ + L-Methionine + 5,6,7,8-Tetrahydrofolate  (cytosol)
   Genes: k141_50_17

21. O succinylhomoserine lyase  H2S (SHSL2), EC 2.5.1.-, 2.5.1.48
   Hydrogen sulfide + O-Succinyl-L-homoserine <=> L-Homocysteine + Succinate + H+  (cytosol)
   Genes: k141_302_14 or k141_397_20

22. O-succinylhomoserine lyase (H2S) (SHSL2r), EC 2.5.1.-, 2.5.1.48
   Hydrogen sulfide + O-Succinyl-L-homoserine <=> H+ + L-Homocysteine + Succinate  (cytosol)
   Genes: k141_397_20

23. Cystathionine b-lyase (CYSTL), EC 4.4.1.8
   L-Cystathionine + H2O => L-Homocysteine + Ammonium + Pyruvate  (cytosol)
   Genes: k141_397_20 or k141_397_3 or k141_40_3

24. O-succinylhomoserine lyase (L-cysteine) (SHSL1), EC 2.5.1.48
   L-Cysteine + O-Succinyl-L-homoserine => L-Cystathionine + H+ + Succinate  (cytosol)
   Genes: k141_302_14 or k141_397_20

25. Homoserine O trans acetylase (HSERTA), EC 2.3.1.31
   Acetyl-CoA + L-Homoserine => O Acetyl L homoserine + CoA  (cytosol)
   Genes: k141_173_13 or k141_397_20

26. Homoserine O-succinyltransferase (HSST), EC 2.3.1.46
   L-Homoserine + Succinyl-CoA => CoA + O-Succinyl-L-homoserine  (cytosol)
   Genes: k141_173_13

27. O succinylhomoserine lyase  elimination   reversible (SHSL4r), EC 2.5.1.48, 4.2.99.9
   H2O + O-Succinyl-L-homoserine => 2-Oxobutanoate + H+ + Ammonium + Succinate  (cytosol)
   Genes: k141_302_14 or k141_397_20